Phosphatidylcholine Biosynthesis PC(18:3(9Z,12Z,15Z)/14:0) (SMP0150174, PW151843)

Organism: Bos taurus
Category: Metabolite Pathway / Metabolic
Propagated by homology from SMP0014505

Description:
Phosphatidylcholines (PC) are a class of phospholipids that incorporate a phosphocholine headgroup into a diacylglycerol backbone. They are the most abundant phospholipid in eukaryotic cell membranes and has both structural and signalling roles. In eukaryotes, there exist two phosphatidylcholine biosynthesis pathways: the Kennedy pathway and the methylation pathway. The Kennedy pathway begins with the direct phosphorylation of free choline into phosphocholine followed by conversion into CDP-choline and subsequently phosphatidylcholine. It is the major synthesis route in animals. The methylation pathway involves the 3 successive methylations of phosphatidylethanolamine to form phosphatidylcholine. The first reaction of the Kennedy pathway involves the cytosol-localized enzyme choline/ethanolamine kinase catalyzing the conversion of choline into phosphocholine. Second, choline-phosphate cytidylyltransferase, localized to the endoplasmic reticulum membrane, catalyzes the conversion of phosphocholine to CDP-choline. Last, choline/ethanolaminephosphotransferase catalyzes phosphatidylcholine biosynthesis from CDP-choline. It requires either magnesium or manganese ions as cofactors. A parallel Kennedy pathway forms phosphatidylethanolamine from ethanolamine - the only difference being a different enzyme, ethanolamine-phosphate cytidylyltransferase, catalyzing the second step. Phosphatidylethanolamine is also synthesized from phosphatidylserine in the mitochondrial membrane by phosphatidylserine decarboxylase. Phosphatidylethanolamine funnels into the methylation pathway in which phosphatidylethanolamine N-methyltransferase (PEMT) then catalyzes three sequential N-methylation steps to convert phosphatidylethanolamine to phosphatidylcholine. PEMT uses S-adenosyl-L-methionine as a methyl donor.

Proteins:
Ethanolamine-phosphate cytidylyltransferase (PCYT2, Q5EA75); Phosphatidylethanolamine N-methyltransferase (PEMT, Q7YRH6); Choline-phosphate cytidylyltransferase; Choline/ethanolamine kinase; Choline/EthanolaminePhosphoTransferase

Genes in the diagram:
CHKA, CHPT1

Metabolites:
Adenosine diphosphate; Adenosine triphosphate; Carbon dioxide; CDP-Choline; CDP-ethanolamine; Choline; Cytidine monophosphate; Cytidine triphosphate; DG(18:3(9Z,12Z,15Z)/14:0/0:0); Ethanolamine; Hydrogen Ion; O-Phosphoethanolamine; PC(18:3(9Z,12Z,15Z)/14:0); PE(18:3(9Z,12Z,15Z)/14:0); PE-NMe(18:3(9Z,12Z,15Z)/14:0); PE-NMe2(18:3(9Z,12Z,15Z)/14:0); Phosphorylcholine; PS(18:3(9Z,12Z,15Z)/14:0); Pyrophosphate; S-Adenosylhomocysteine; S-Adenosylmethionine

Reactions among these elements:
1. Ethanolamine + Adenosine triphosphate => O-Phosphoethanolamine + Adenosine diphosphate + Hydrogen Ion; catalysed by Choline/ethanolamine kinase
2. Cytidine triphosphate + O-Phosphoethanolamine => Pyrophosphate + CDP-ethanolamine; catalysed by Ethanolamine-phosphate cytidylyltransferase (PCYT2)
3. CDP-ethanolamine + DG(18:3(9Z,12Z,15Z)/14:0/0:0) => Cytidine monophosphate + PE(18:3(9Z,12Z,15Z)/14:0); catalysed by Choline/ethanolaminephosphotransferase
4. S-Adenosylmethionine + PE(18:3(9Z,12Z,15Z)/14:0) => S-Adenosylhomocysteine + PE-NMe(18:3(9Z,12Z,15Z)/14:0); catalysed by Phosphatidylethanolamine N-methyltransferase
5. PE-NMe(18:3(9Z,12Z,15Z)/14:0) + S-Adenosylmethionine => PE-NMe2(18:3(9Z,12Z,15Z)/14:0) + S-Adenosylhomocysteine; catalysed by Phosphatidylethanolamine N-methyltransferase
6. S-Adenosylmethionine + PE-NMe2(18:3(9Z,12Z,15Z)/14:0) => S-Adenosylhomocysteine + PC(18:3(9Z,12Z,15Z)/14:0); catalysed by Phosphatidylethanolamine N-methyltransferase
7. Choline + Adenosine triphosphate => Phosphorylcholine + Adenosine diphosphate; catalysed by Choline/ethanolamine kinase
8. Phosphorylcholine + Cytidine triphosphate + Hydrogen Ion => CDP-Choline + Pyrophosphate; catalysed by Choline-phosphate cytidylyltransferase (PCYT2)
9. CDP-Choline + DG(18:3(9Z,12Z,15Z)/14:0/0:0) => Cytidine monophosphate + Hydrogen Ion + PC(18:3(9Z,12Z,15Z)/14:0); catalysed by Choline/ethanolaminephosphotransferase
10. Phosphorylcholine => CDP-Choline; catalysed by Choline-phosphate cytidylyltransferase A (PCYT2)
11. PS(18:3(9Z,12Z,15Z)/14:0) => PE(18:3(9Z,12Z,15Z)/14:0) + Carbon dioxide; catalysed by Phosphatidylserine decarboxylase

References:
PMID 16305752, PMID 19393038, PMID 6859873